AGORA2 Enterococcus faecium E1972: Purine catabolism
Organism: Enterococcus faecium E1972
7 reactions and 6 genes.

- 5-amino-1-(5-phospho-D-ribosyl)imidazole-4-carboxylate + proton => 5-amino-1-(5-phospho-D-ribosyl)imidazole + Carbon dioxide in the cytosol. 5aizc decarboxylase (EC 4.1.1.21), encoded by (OK9_RS12350 and OK9_RS12345) or OK9_RS12345 or OK9_RS12350.
- 2-deoxyadenosine + hydrogenphosphate <=> 2-Deoxy-D-ribose 1-phosphate + Adenine in the cytosol. Purine-Nucleoside Phosphorylase (Deoxyadenosine) (EC 2.4.2.1), encoded by OK9_RS18005 or OK9_RS18000.
- Deoxyguanosine + hydrogenphosphate <=> 2-Deoxy-D-ribose 1-phosphate + Guanine in the cytosol. Purine-Nucleoside Phosphorylase (Deoxyguanosine) (EC 2.4.2.1, 2.4.2.4), encoded by OK9_RS18000 or OK9_RS18005.
- Deoxyinosine + hydrogenphosphate <=> 2-Deoxy-D-ribose 1-phosphate + Hypoxanthine in the cytosol. Purine-Nucleoside Phosphorylase (Deoxyinosine) (EC 2.4.2.1, 2.4.2.4), encoded by OK9_RS18000 or OK9_RS18005.
- Inosine + hydrogenphosphate <=> Hypoxanthine + alpha-D-Ribose 1-phosphate in the cytosol. Purine-Nucleoside Phosphorylase (Inosine) (EC 2.4.2.1, 2.4.2.15), encoded by OK9_RS18000 or OK9_RS18005.
- Guanosine + hydrogenphosphate <=> Guanine + alpha-D-Ribose 1-phosphate in the cytosol. Purine-Nucleoside Phosphorylase (Guanosine) (EC 2.4.2.1, 2.4.2.15), encoded by OK9_RS18005 or OK9_RS18000.
- 5-Phospho-alpha-D-ribose 1-diphosphate + Xanthine => Diphosphate + Xanthosine 5-phosphate in the cytosol. xanthine phosphoribosyltransferase (EC 2.4.2.22, 2.4.2.8), encoded by OK9_RS19065 or OK9_RS12360.